One subsystem of The Consensus Genome-Scale Metabolic Model of Yeast (ankueken/concordant_complexes), a genome-scale metabolic model of Saccharomyces cerevisiae S288C: 30 reactions and 26 genes.

1. 1-pyrroline-5-carboxylate dehydrogenase
   1-pyrroline-5-carboxylate + 2 H2O + NAD → H+ + L-glutamate + NADH  (mitochondrion)
   Genes: PUT2 [YHR037W]
   Note: NOTES: rxnDirection curated (PR #227)

2. aspartate transaminase
   L-glutamate + oxaloacetate → 2-oxoglutarate + L-aspartate  (mitochondrion)
   Genes: AAT1 [YKL106W]

3. L-alanine transaminase
   2-oxoglutarate + L-alanine ⇌ L-glutamate + pyruvate  (mitochondrion)
   Genes: ALT1 [YLR089C]

4. L-erythro-4-hydroxyglutamate:2-oxoglutarate aminotransferase
   2-oxoglutarate + erythro-4-hydroxy-L-glutamic acid → 4-hydroxy-2-oxoglutarate + L-glutamate  (mitochondrion)
   Genes: AAT1 [YKL106W]

5. adenylosuccinate lyase (AICAR)
   5'-phosphoribosyl-4-(N-succinocarboxamide)-5-aminoimidazole → AICAR + fumarate  (cytoplasm)
   Genes: ADE13 [YLR359W]

6. adenylosuccinate lyase
   adenylo-succinate ⇌ AMP + fumarate  (cytoplasm)
   Genes: ADE13 [YLR359W]

7. argininosuccinate lyase
   (N(omega)-L-arginino)succinic acid ⇌ fumarate + L-arginine  (cytoplasm)
   Genes: ARG4 [YHR018C]
   Note: NOTES: MetaNetX ID curated (PR #220)

8. alanine glyoxylate aminotransferase
   glyoxylate + L-alanine → L-glycine + pyruvate  (cytoplasm)
   Genes: AGX1 [YFL030W]

9. L-1-pyrroline-3-hydroxy-5-carboxylate dehydrogenase
   1-pyrroline-3-hydroxy-5-carboxylic acid + 2 H2O + NAD ⇌ erythro-4-hydroxy-L-glutamic acid + H+ + NADH  (mitochondrion)
   Genes: PUT2 [YHR037W]

10. L-4-hydroxyglutamate semialdehyde dehydrogenase
   H2O + L-4-hydroxyglutamic semialdehyde + NAD ⇌ erythro-4-hydroxy-L-glutamic acid + 2 H+ + NADH  (mitochondrion)
   Genes: PUT2 [YHR037W]

11. 4-aminobutyrate transaminase
   2-oxoglutarate + gamma-aminobutyrate → L-glutamate + succinic semialdehyde  (cytoplasm)
   Genes: UGA1 [YGR019W]

12. aspartate transaminase
   2-oxoglutarate + L-aspartate ⇌ L-glutamate + oxaloacetate  (cytoplasm)
   Genes: AAT2 [YLR027C]

13. glutamate decarboxylase
   H+ + L-glutamate → carbon dioxide + gamma-aminobutyrate  (cytoplasm)
   Genes: GAD1 [YMR250W]

14. glutamate dehydrogenase (NAD)
   H2O + L-glutamate + NAD → 2-oxoglutarate + ammonium + H+ + NADH  (cytoplasm)
   Genes: GDH2 [YDL215C]

15. glutamate dehydrogenase (NADP)
   2-oxoglutarate + ammonium + H+ + NADPH → H2O + L-glutamate + NADP(+)  (cytoplasm)
   Genes: GDH3 [YAL062W] or GDH1 [YOR375C]

16. glutamine synthetase
   ammonium + ATP + L-glutamate → ADP + H+ + L-glutamine + phosphate  (cytoplasm)
   Genes: GLN1 [YPR035W]

17. asparagine synthase (glutamine-hydrolysing)
   ATP + H2O + L-aspartate + L-glutamine → AMP + diphosphate + H+ + L-asparagine + L-glutamate  (cytoplasm)
   Genes: ASN2 [YGR124W] or ASN1 [YPR145W]

18. L-asparaginase
   H2O + L-asparagine → ammonium + L-aspartate  (cytoplasm)
   Genes: ASP1 [YDR321W]

19. adenylosuccinate synthase
   GTP + IMP + L-aspartate → adenylo-succinate + GDP + 2 H+ + phosphate  (cytoplasm)
   Genes: ADE12 [YNL220W]

20. argininosuccinate synthase
   ATP + L-aspartate + L-citrulline ⇌ (N(omega)-L-arginino)succinic acid + AMP + diphosphate + H+  (cytoplasm)
   Genes: ARG1 [YOL058W]
   Note: NOTES: MetaNetX ID curated (PR #220)

21. aspartate carbamoyltransferase
   carbamoyl phosphate + L-aspartate → H+ + N-carbamoyl-L-aspartate + phosphate  (cytoplasm)
   Genes: URA2 [YJL130C]

22. carbamoyl-phosphate synthase (glutamine-hydrolysing)
   2 ATP + bicarbonate + H2O + L-glutamine → 2 ADP + carbamoyl phosphate + 2 H+ + L-glutamate + phosphate  (cytoplasm)
   Genes: URA2 [YJL130C] and CPA2 [YJR109C] and CPA1 [YOR303W]

23. glutamate synthase (NADH2)
   2-oxoglutarate + H+ + L-glutamine + NADH → 2 L-glutamate + NAD  (cytoplasm)
   Genes: GLT1 [YDL171C]

24. glutamine-fructose-6-phosphate transaminase
   D-fructose 6-phosphate + L-glutamine → alpha-D-glucosamine 6-phosphate + L-glutamate  (cytoplasm)
   Genes: YMR084W or GFA1 [YKL104C]
   Note: NOTES: alternative MetaNetX ID MNXR124393 (PR #220)

25. phosphoribosylpyrophosphate amidotransferase
   H2O + L-glutamine + PRPP → 5-phosphoribosylamine + diphosphate + L-glutamate  (cytoplasm)
   Genes: ADE4 [YMR300C]

26. succinate-semialdehyde dehydrogenase (NADP)
   H2O + NADP(+) + succinic semialdehyde → 2 H+ + NADPH + succinate  (cytoplasm)
   Genes: UGA2 [YBR006W]

27. L-erythro-4-hydroxyglutamate:2-oxoglutarate aminotransferase
   2-oxoglutarate + erythro-4-hydroxy-L-glutamic acid → 4-hydroxy-2-oxoglutarate + L-glutamate  (cytoplasm)
   Genes: AAT2 [YLR027C]

28. aspartate transaminase
   2-oxoglutarate + L-aspartate ⇌ L-glutamate + oxaloacetate  (peroxisome)
   Genes: AAT2 [YLR027C]

29. tyrosine transaminase
   3-(4-hydroxyphenyl)pyruvate + L-glutamate → 2-oxoglutarate + L-tyrosine  (peroxisome)
   Genes: AAT2 [YLR027C]

30. L-erythro-4-hydroxyglutamate:2-oxoglutarate aminotransferase
   2-oxoglutarate + erythro-4-hydroxy-L-glutamic acid → 4-hydroxy-2-oxoglutarate + L-glutamate  (peroxisome)
   Genes: AAT2 [YLR027C]

Subsystem: Alanine, aspartate and glutamate metabolism